One subsystem of SRR22360833_bin.26 (ParkinsonLab/Chicken_microbiome), a genome-scale metabolic model of an organism or community that the file does not name: 3 reactions and 1 gene.
The model file names no subsystems; reactions are grouped by the subsystem or pathway that their identifiers have in BiGG, VMH, KEGG or MetaCyc, so a group may be only a fragment of its pathway.

- Phosphate + Deoxyguanosine ⇌ deoxyribose-1-phosphate + Guanine in the cytosol. Deoxyguanosine:orthophosphate ribosyltransferase (EC 2.4.2.2, 2.4.2.4), encoded by k141_7285_7861_9021. KEGG R01969; MetaNetX MNXR103346.
- Phosphate + Deoxyuridine ⇌ deoxyribose-1-phosphate + Uracil in the cytosol. deoxyuridine:orthophosphate 2-deoxy-D-ribosyltransferase (EC 2.4.2.2, 2.4.2.4), encoded by k141_7285_7861_9021. KEGG R02484; MetaNetX MNXR97818.
- Phosphate + Deoxyinosine ⇌ deoxyribose-1-phosphate + HYXN in the cytosol. Deoxyinosine:orthophosphate ribosyltransferase (EC 2.4.2.2, 2.4.2.4), encoded by k141_7285_7861_9021. KEGG R02748; MetaNetX MNXR103348.

Subsystem: purine ribonucleosides degradation